A KEGG organism pathway
Organism: Candidatus Rhodoluna planktonica (Prokaryotes > Bacteria > Actinomycetota > Rhodoluna) (part 1 of 4)
Projected from a reference pathway through KEGG orthologs, so not all of it need apply to this organism.

Reaction sequence 1
(1) beta-D-Glucose 6-phosphate <=> D-Glucono-1,5-lactone 6-phosphate. beta-D-Glucose 6-phosphate + NADP+ <=> D-Glucono-1,5-lactone 6-phosphate + NADPH + H+ (R02736, EC 1.1.1.363, 1.1.1.49). Catalysed by glucose-6-phosphate 1-dehydrogenase: A4Z71_03775. Alternatively: beta-D-Glucose 6-phosphate + NAD+ <=> D-Glucono-1,5-lactone 6-phosphate + NADH + H+ (R10907, EC 1.1.1.363). Catalysed by glucose-6-phosphate 1-dehydrogenase: A4Z71_03775.
(2) D-Glucono-1,5-lactone 6-phosphate <=> 6-Phospho-D-gluconate. D-Glucono-1,5-lactone 6-phosphate + H2O <=> 6-Phospho-D-gluconate (R02035, EC 3.1.1.31). Catalysed by 6-phosphogluconolactonase: A4Z71_03765.
(3) 6-Phospho-D-gluconate <=> D-Ribulose 5-phosphate. 6-Phospho-D-gluconate + NADP+ <=> D-Ribulose 5-phosphate + CO2 + NADPH + H+ (R01528, EC 1.1.1.44). Catalysed by 6-phosphogluconate dehydrogenase: A4Z71_01260. Alternatively: 6-Phospho-D-gluconate + NAD+ <=> D-Ribulose 5-phosphate + CO2 + NADH + H+ (R10221, EC 1.1.1.343). Catalysed by 6-phosphogluconate dehydrogenase: A4Z71_01260.
(4) D-Ribulose 5-phosphate <=> D-Xylulose 5-phosphate (R01529, EC 5.1.3.1). Catalysed by ribulose-phosphate 3-epimerase: A4Z71_03605.
(5) From the product of step 3: D-Ribulose 5-phosphate <=> D-Ribose 5-phosphate. D-Ribose 5-phosphate <=> D-Ribulose 5-phosphate (R01056, EC 5.3.1.6). Catalysed by ribose 5-phosphate isomerase B: A4Z71_02695.
(6) D-Ribose 5-phosphate + D-Xylulose 5-phosphate <=> Sedoheptulose 7-phosphate + D-Glyceraldehyde 3-phosphate. Sedoheptulose 7-phosphate + D-Glyceraldehyde 3-phosphate <=> D-Ribose 5-phosphate + D-Xylulose 5-phosphate (R01641, EC 2.2.1.1). Catalysed by transketolase: A4Z71_03790.
(7) Sedoheptulose 7-phosphate + D-Glyceraldehyde 3-phosphate <=> D-Erythrose 4-phosphate + D-Fructose 6-phosphate (R08575, EC 2.2.1.2). Catalysed by transaldolase: A4Z71_03785.
(8) D-Erythrose 4-phosphate + D-Xylulose 5-phosphate <=> D-Fructose 6-phosphate + D-Glyceraldehyde 3-phosphate. D-Fructose 6-phosphate + D-Glyceraldehyde 3-phosphate <=> D-Erythrose 4-phosphate + D-Xylulose 5-phosphate (R01067, EC 2.2.1.1). Catalysed by transketolase: A4Z71_03790.
(9) D-Fructose 6-phosphate <=> alpha-D-Glucose 6-phosphate. alpha-D-Glucose 6-phosphate <=> D-Fructose 6-phosphate (R13199, EC 5.3.1.9). Catalysed by glucose-6-phosphate isomerase: A4Z71_03780.
(10) alpha-D-Glucose 6-phosphate <=> beta-D-Glucose 6-phosphate (R02739, EC 5.3.1.9). Catalysed by glucose-6-phosphate isomerase: A4Z71_03780.

Reaction sequence 2
(1) Acetyl-CoA + Oxaloacetate <=> Citrate. Citrate + CoA <=> Acetyl-CoA + H2O + Oxaloacetate (R00351, EC 2.3.3.1). Catalysed by citrate synthase: A4Z71_02285.
(2) Citrate <=> Isocitrate. Citrate <=> cis-Aconitate + H2O (R01325, EC 4.2.1.3). Catalysed by aconitate hydratase A / 2-methylisocitrate dehydratase: acnA (A4Z71_03325). Then: Isocitrate <=> cis-Aconitate + H2O (R01900, EC 4.2.1.3). Catalysed by aconitate hydratase A / 2-methylisocitrate dehydratase: acnA. Alternatively: Citrate <=> Isocitrate (R01324, EC 4.2.1.3). Catalysed by aconitate hydratase A / 2-methylisocitrate dehydratase: acnA.
(3) Isocitrate <=> 2-Oxoglutarate. Isocitrate + NADP+ <=> Oxalosuccinate + NADPH + H+ (R01899, EC 1.1.1.42). Catalysed by isocitrate dehydrogenase: A4Z71_05650. Then: Oxalosuccinate <=> 2-Oxoglutarate + CO2 (R00268, EC 1.1.1.42). Catalysed by isocitrate dehydrogenase: A4Z71_05650. Alternatively: Isocitrate + NADP+ <=> 2-Oxoglutarate + CO2 + NADPH + H+ (R00267, EC 1.1.1.42). Catalysed by isocitrate dehydrogenase: A4Z71_05650.
(4) 2-Oxoglutarate + Enzyme N6-(lipoyl)lysine => [Dihydrolipoyllysine-residue succinyltransferase] S-succinyldihydrolipoyllysine. 2-Oxoglutarate + Thiamin diphosphate <=> 3-Carboxy-1-hydroxypropyl-ThPP + CO2 (R00621, EC 1.2.4.2). Catalysed by multifunctional 2-oxoglutarate metabolism enzyme: kgd (A4Z71_02100). Then: 3-Carboxy-1-hydroxypropyl-ThPP + Enzyme N6-(lipoyl)lysine <=> [Dihydrolipoyllysine-residue succinyltransferase] S-succinyldihydrolipoyllysine + Thiamin diphosphate (R03316, EC 1.2.4.2). Catalysed by multifunctional 2-oxoglutarate metabolism enzyme: kgd. Alternatively: 2-Oxoglutarate + Enzyme N6-(lipoyl)lysine <=> [Dihydrolipoyllysine-residue succinyltransferase] S-succinyldihydrolipoyllysine + CO2 (R01700, EC 1.2.4.2). Catalysed by multifunctional 2-oxoglutarate metabolism enzyme: kgd.
(5) [Dihydrolipoyllysine-residue succinyltransferase] S-succinyldihydrolipoyllysine => Succinyl-CoA + Enzyme N6-(dihydrolipoyl)lysine. Succinyl-CoA + Enzyme N6-(dihydrolipoyl)lysine <=> CoA + [Dihydrolipoyllysine-residue succinyltransferase] S-succinyldihydrolipoyllysine (R02570, EC 2.3.1.61). Catalysed by multifunctional 2-oxoglutarate metabolism enzyme: kgd.
(6) Enzyme N6-(dihydrolipoyl)lysine <=> Enzyme N6-(lipoyl)lysine. Enzyme N6-(dihydrolipoyl)lysine + NAD+ <=> Enzyme N6-(lipoyl)lysine + NADH + H+ (R07618, EC 1.8.1.4). Catalysed by dihydrolipoyl dehydrogenase: A4Z71_03240.
(7) Succinyl-CoA <=> Succinate. ATP + Succinate + CoA <=> ADP + Orthophosphate + Succinyl-CoA (R00405, EC 6.2.1.5). Catalysed by succinyl-CoA synthetase alpha subunit: A4Z71_05675; succinyl-CoA synthetase beta subunit: A4Z71_05680.
(8) Succinate <=> Fumarate. Quinone + Succinate <=> Hydroquinone + Fumarate (R02164, EC 1.3.5.1). Catalysed by succinate dehydrogenase flavoprotein subunit: A4Z71_05540; succinate dehydrogenase iron-sulfur subunit: A4Z71_05545; succinate dehydrogenase cytochrome b subunit: A4Z71_05530; succinate dehydrogenase membrane anchor subunit: A4Z71_05535.
(9) Fumarate <=> (S)-Malate. (S)-Malate <=> Fumarate + H2O (R01082, EC 4.2.1.2). Catalysed by fumarate hydratase, class II: aspA (A4Z71_01940).
(10) (S)-Malate <=> Oxaloacetate. (S)-Malate + Quinone <=> Oxaloacetate + Hydroquinone (R00361, EC 1.1.5.4). Catalysed by malate dehydrogenase (quinone): A4Z71_03385.

Reaction sequence 3
(1) Pyruvate <=> (S)-2-Acetolactate. (S)-2-Acetolactate + CO2 <=> 2 Pyruvate (R00226, EC 2.2.1.6). Catalysed by acetolactate synthase I/II/III large subunit: A4Z71_05165; acetolactate synthase I/III small subunit: A4Z71_05160.
(2) (S)-2-Acetolactate <=> 3-Hydroxy-3-methyl-2-oxobutanoic acid (R05071, EC 1.1.1.86). Catalysed by ketol-acid reductoisomerase: A4Z71_05155.
(3) 3-Hydroxy-3-methyl-2-oxobutanoic acid => (R)-2,3-Dihydroxy-3-methylbutanoate. (R)-2,3-Dihydroxy-3-methylbutanoate + NADP+ <=> 3-Hydroxy-3-methyl-2-oxobutanoic acid + NADPH + H+ (R04440, EC 1.1.1.86). Catalysed by ketol-acid reductoisomerase: A4Z71_05155.
Alternative to steps 2-3: (S)-2-Acetolactate => (R)-2,3-Dihydroxy-3-methylbutanoate. (R)-2,3-Dihydroxy-3-methylbutanoate + NADP+ <=> (S)-2-Acetolactate + NADPH + H+ (R04439, EC 1.1.1.86). Catalysed by ketol-acid reductoisomerase: A4Z71_05155.
(4) (R)-2,3-Dihydroxy-3-methylbutanoate <=> 3-Methyl-2-oxobutanoic acid. (R)-2,3-Dihydroxy-3-methylbutanoate <=> 3-Methyl-2-oxobutanoic acid + H2O (R04441, EC 4.2.1.9). Catalysed by dihydroxy-acid dehydratase: A4Z71_05170.
(5) 3-Methyl-2-oxobutanoic acid <=> L-Valine. L-Valine + 2-Oxoglutarate <=> 3-Methyl-2-oxobutanoic acid + L-Glutamate (R01214, EC 2.6.1.42). Catalysed by branched-chain amino acid aminotransferase: A4Z71_05110.
(6) New starting compound: 2-Oxobutanoate <=> (S)-2-Aceto-2-hydroxybutanoate. Pyruvate + 2-Oxobutanoate <=> (S)-2-Aceto-2-hydroxybutanoate + CO2 (R08648, EC 2.2.1.6). Catalysed by acetolactate synthase I/II/III large subunit: A4Z71_05165; acetolactate synthase I/III small subunit: A4Z71_05160.
(7) (S)-2-Aceto-2-hydroxybutanoate <=> (R)-3-Hydroxy-3-methyl-2-oxopentanoate (R05069, EC 1.1.1.86). Catalysed by ketol-acid reductoisomerase: A4Z71_05155.
(8) (R)-3-Hydroxy-3-methyl-2-oxopentanoate => (R)-2,3-Dihydroxy-3-methylpentanoate. (R)-2,3-Dihydroxy-3-methylpentanoate + NADP+ <=> (R)-3-Hydroxy-3-methyl-2-oxopentanoate + NADPH + H+ (R05068, EC 1.1.1.86). Catalysed by ketol-acid reductoisomerase: A4Z71_05155.
(9) (R)-2,3-Dihydroxy-3-methylpentanoate <=> (S)-3-Methyl-2-oxopentanoic acid. (R)-2,3-Dihydroxy-3-methylpentanoate <=> (S)-3-Methyl-2-oxopentanoic acid + H2O (R05070, EC 4.2.1.9). Catalysed by dihydroxy-acid dehydratase: A4Z71_05170.
(10) (S)-3-Methyl-2-oxopentanoic acid <=> L-Isoleucine. L-Isoleucine + 2-Oxoglutarate <=> (S)-3-Methyl-2-oxopentanoic acid + L-Glutamate (R02199, EC 2.6.1.42). Catalysed by branched-chain amino acid aminotransferase: A4Z71_05110.

Reaction sequence 4
(1) 5-Phospho-alpha-D-ribose 1-diphosphate + L-Glutamine <=> 5-Phosphoribosylamine. 5-Phosphoribosylamine + Diphosphate + L-Glutamate <=> L-Glutamine + 5-Phospho-alpha-D-ribose 1-diphosphate + H2O (R01072, EC 2.4.2.14). Catalysed by amidophosphoribosyltransferase: A4Z71_00555.
(2) 5-Phosphoribosylamine <=> 5'-Phosphoribosylglycinamide. ATP + 5-Phosphoribosylamine + Glycine <=> ADP + Orthophosphate + 5'-Phosphoribosylglycinamide (R04144, EC 6.3.4.13). Catalysed by phosphoribosylamine---glycine ligase: A4Z71_00535.
(3) 5'-Phosphoribosylglycinamide <=> 5'-Phosphoribosyl-N-formylglycinamide. 10-Formyltetrahydrofolate + 5'-Phosphoribosylglycinamide <=> Tetrahydrofolate + 5'-Phosphoribosyl-N-formylglycinamide (R04325, EC 2.1.2.2). Catalysed by phosphoribosylglycinamide formyltransferase 1: A4Z71_05665.
(4) 5'-Phosphoribosyl-N-formylglycinamide <=> 2-(Formamido)-N1-(5'-phosphoribosyl)acetamidine. ATP + 5'-Phosphoribosyl-N-formylglycinamide + L-Glutamine + H2O <=> ADP + Orthophosphate + 2-(Formamido)-N1-(5'-phosphoribosyl)acetamidine + L-Glutamate (R04463, EC 6.3.5.3). Catalysed by phosphoribosylformylglycinamidine synthase subunit PurS: A4Z71_00515; phosphoribosylformylglycinamidine synthase subunit PurQ / glutaminase: A4Z71_00510; phosphoribosylformylglycinamidine synthase subunit PurL: A4Z71_00505.
(5) 2-(Formamido)-N1-(5'-phosphoribosyl)acetamidine <=> Aminoimidazole ribotide. ATP + 2-(Formamido)-N1-(5'-phosphoribosyl)acetamidine <=> ADP + Orthophosphate + Aminoimidazole ribotide (R04208, EC 6.3.3.1). Catalysed by phosphoribosylformylglycinamidine cyclo-ligase: A4Z71_00560.
(6) Aminoimidazole ribotide <=> 5-Carboxyamino-1-(5-phospho-D-ribosyl)imidazole. ATP + Aminoimidazole ribotide + HCO3- <=> ADP + Orthophosphate + 5-Carboxyamino-1-(5-phospho-D-ribosyl)imidazole (R07404, EC 6.3.4.18). Catalysed by 5-(carboxyamino)imidazole ribonucleotide synthase: A4Z71_05410.
(7) 5-Carboxyamino-1-(5-phospho-D-ribosyl)imidazole <=> 1-(5-Phospho-D-ribosyl)-5-amino-4-imidazolecarboxylate (R07405, EC 5.4.99.18). Catalysed by 5-(carboxyamino)imidazole ribonucleotide mutase: A4Z71_05405.
(8) 1-(5-Phospho-D-ribosyl)-5-amino-4-imidazolecarboxylate <=> 1-(5'-Phosphoribosyl)-5-amino-4-(N-succinocarboxamide)-imidazole. ATP + 1-(5-Phospho-D-ribosyl)-5-amino-4-imidazolecarboxylate + L-Aspartate <=> ADP + Orthophosphate + 1-(5'-Phosphoribosyl)-5-amino-4-(N-succinocarboxamide)-imidazole (R04591, EC 6.3.2.6). Catalysed by phosphoribosylaminoimidazole-succinocarboxamide synthase: A4Z71_00530.
(9) 1-(5'-Phosphoribosyl)-5-amino-4-(N-succinocarboxamide)-imidazole <=> 1-(5'-Phosphoribosyl)-5-amino-4-imidazolecarboxamide. 1-(5'-Phosphoribosyl)-5-amino-4-(N-succinocarboxamide)-imidazole <=> Fumarate + 1-(5'-Phosphoribosyl)-5-amino-4-imidazolecarboxamide (R04559, EC 4.3.2.2). Catalysed by adenylosuccinate lyase: A4Z71_00040.
(10) 1-(5'-Phosphoribosyl)-5-amino-4-imidazolecarboxamide <=> 1-(5'-Phosphoribosyl)-5-formamido-4-imidazolecarboxamide. 10-Formyltetrahydrofolate + 1-(5'-Phosphoribosyl)-5-amino-4-imidazolecarboxamide <=> Tetrahydrofolate + 1-(5'-Phosphoribosyl)-5-formamido-4-imidazolecarboxamide (R04560, EC 2.1.2.3). Catalysed by phosphoribosylaminoimidazolecarboxamide formyltransferase / IMP cyclohydrolase: purH (A4Z71_05660).
(11) 1-(5'-Phosphoribosyl)-5-formamido-4-imidazolecarboxamide <=> IMP. IMP + H2O <=> 1-(5'-Phosphoribosyl)-5-formamido-4-imidazolecarboxamide (R01127, EC 3.5.4.10). Catalysed by phosphoribosylaminoimidazolecarboxamide formyltransferase / IMP cyclohydrolase: purH.

Reaction sequence 5
(1) 5-Phospho-alpha-D-ribose 1-diphosphate <=> 1-(5-Phospho-D-ribosyl)-ATP. 1-(5-Phospho-D-ribosyl)-ATP + Diphosphate <=> ATP + 5-Phospho-alpha-D-ribose 1-diphosphate (R01071, EC 2.4.2.17). Catalysed by ATP phosphoribosyltransferase: A4Z71_03615.
(2) 1-(5-Phospho-D-ribosyl)-ATP <=> Phosphoribosyl-AMP. 1-(5-Phospho-D-ribosyl)-ATP + H2O <=> Phosphoribosyl-AMP + Diphosphate (R04035, EC 3.6.1.31). Catalysed by phosphoribosyl-ATP pyrophosphohydrolase: hisE (A4Z71_03610).
(3) Phosphoribosyl-AMP <=> 5-(5-Phospho-D-ribosylaminoformimino)-1-(5-phosphoribosyl)-imidazole-4-carboxamide. Phosphoribosyl-AMP + H2O <=> 5-(5-Phospho-D-ribosylaminoformimino)-1-(5-phosphoribosyl)-imidazole-4-carboxamide (R04037, EC 3.5.4.19). Catalysed by phosphoribosyl-AMP cyclohydrolase: A4Z71_03625.
(4) 5-(5-Phospho-D-ribosylaminoformimino)-1-(5-phosphoribosyl)-imidazole-4-carboxamide <=> N-(5'-Phospho-D-1'-ribulosylformimino)-5-amino-1-(5''-phospho-D-ribosyl)-4-imidazolecarboxamide (R04640, EC 5.3.1.16). Catalysed by phosphoribosyl isomerase A: A4Z71_04445.
(5) N-(5'-Phospho-D-1'-ribulosylformimino)-5-amino-1-(5''-phospho-D-ribosyl)-4-imidazolecarboxamide <=> D-erythro-1-(Imidazol-4-yl)glycerol 3-phosphate. N-(5'-Phospho-D-1'-ribulosylformimino)-5-amino-1-(5''-phospho-D-ribosyl)-4-imidazolecarboxamide + L-Glutamine <=> D-erythro-1-(Imidazol-4-yl)glycerol 3-phosphate + 1-(5'-Phosphoribosyl)-5-amino-4-imidazolecarboxamide + L-Glutamate (R04558, EC 4.3.2.10). Catalysed by imidazole glycerol-phosphate synthase subunit HisF: A4Z71_03620; imidazole glycerol-phosphate synthase subunit HisH: A4Z71_04450.
(6) D-erythro-1-(Imidazol-4-yl)glycerol 3-phosphate <=> 3-(Imidazol-4-yl)-2-oxopropyl phosphate. D-erythro-1-(Imidazol-4-yl)glycerol 3-phosphate <=> 3-(Imidazol-4-yl)-2-oxopropyl phosphate + H2O (R03457, EC 4.2.1.19). Catalysed by imidazoleglycerol-phosphate dehydratase: A4Z71_04455.
(7) 3-(Imidazol-4-yl)-2-oxopropyl phosphate <=> L-Histidinol phosphate. L-Histidinol phosphate + 2-Oxoglutarate <=> 3-(Imidazol-4-yl)-2-oxopropyl phosphate + L-Glutamate (R03243, EC 2.6.1.9). Catalysed by histidinol-phosphate aminotransferase: A4Z71_04460.
(8) L-Histidinol phosphate <=> L-Histidinol. L-Histidinol phosphate + H2O <=> L-Histidinol + Orthophosphate (R03013, EC 3.1.3.15). Catalysed by histidinol-phosphatase: A4Z71_02070.
(9) L-Histidinol <=> L-Histidinal. L-Histidinol + NAD+ <=> L-Histidinal + NADH + H+ (R03012, EC 1.1.1.23). Catalysed by histidinol dehydrogenase: A4Z71_04085.
(10) L-Histidinal <=> L-Histidine. L-Histidinal + H2O + NAD+ <=> L-Histidine + NADH + H+ (R01163, EC 1.1.1.23). Catalysed by histidinol dehydrogenase: A4Z71_04085.

Reaction sequence 6 (genes listed for only part of it)
(1) GTP <=> 2,5-Diamino-6-(5-phospho-D-ribosylamino)pyrimidin-4(3H)-one. GTP + 4 H2O <=> Formate + 2,5-Diamino-6-(5-phospho-D-ribosylamino)pyrimidin-4(3H)-one + 2 Orthophosphate (R00425, EC 3.5.4.25). Catalysed by 3,4-dihydroxy 2-butanone 4-phosphate synthase / GTP cyclohydrolase II: A4Z71_05580.
(2) 2,5-Diamino-6-(5-phospho-D-ribosylamino)pyrimidin-4(3H)-one <=> 5-Amino-6-(5'-phosphoribosylamino)uracil. 2,5-Diamino-6-(5-phospho-D-ribosylamino)pyrimidin-4(3H)-one + H2O <=> 5-Amino-6-(5'-phosphoribosylamino)uracil + Ammonia (R03459, EC 3.5.4.26). Catalysed by diaminohydroxyphosphoribosylaminopyrimidine deaminase / 5-amino-6-(5-phosphoribosylamino)uracil reductase: A4Z71_05570.
(3) 5-Amino-6-(5'-phosphoribosylamino)uracil <=> 5-Amino-6-(5'-phospho-D-ribitylamino)uracil. 5-Amino-6-(5'-phospho-D-ribitylamino)uracil + NADP+ <=> 5-Amino-6-(5'-phosphoribosylamino)uracil + NADPH + H+ (R03458, EC 1.1.1.193). Catalysed by diaminohydroxyphosphoribosylaminopyrimidine deaminase / 5-amino-6-(5-phosphoribosylamino)uracil reductase: A4Z71_05570.
(4) 5-Amino-6-(5'-phospho-D-ribitylamino)uracil <=> 5-Amino-6-(1-D-ribitylamino)uracil. Reaction R07280. No gene is listed for this step.
(5) New starting compound: D-Ribulose 5-phosphate <=> L-3,4-Dihydroxybutan-2-one 4-phosphate. D-Ribulose 5-phosphate <=> L-3,4-Dihydroxybutan-2-one 4-phosphate + Formate (R07281, EC 4.1.99.12). Catalysed by 3,4-dihydroxy 2-butanone 4-phosphate synthase / GTP cyclohydrolase II: A4Z71_05580.
(6) 5-Amino-6-(1-D-ribitylamino)uracil + L-3,4-Dihydroxybutan-2-one 4-phosphate <=> 6,7-Dimethyl-8-(D-ribityl)lumazine. 5-Amino-6-(1-D-ribitylamino)uracil + L-3,4-Dihydroxybutan-2-one 4-phosphate <=> 6,7-Dimethyl-8-(D-ribityl)lumazine + 2 H2O + Orthophosphate (R04457, EC 2.5.1.78). Catalysed by 6,7-dimethyl-8-ribityllumazine synthase: A4Z71_05585.
(7) 6,7-Dimethyl-8-(D-ribityl)lumazine <=> Riboflavin. 2 6,7-Dimethyl-8-(D-ribityl)lumazine <=> Riboflavin + 5-Amino-6-(1-D-ribitylamino)uracil (R00066, EC 2.5.1.9). Catalysed by riboflavin synthase: A4Z71_05575.
(8) Riboflavin <=> FMN. ATP + Riboflavin <=> ADP + FMN (R00549, EC 2.7.1.26). Catalysed by riboflavin kinase / FMN adenylyltransferase: A4Z71_04600.
(9) FMN <=> FAD. ATP + FMN <=> Diphosphate + FAD (R00161, EC 2.7.7.2). Catalysed by riboflavin kinase / FMN adenylyltransferase: A4Z71_04600.

Reaction sequence 7
(1) ADP <=> dADP. dADP + Thioredoxin disulfide + H2O <=> Thioredoxin + ADP (R02017, EC 1.17.4.1). Catalysed by ribonucleoside-diphosphate reductase alpha chain: A4Z71_01090; ribonucleoside-diphosphate reductase beta chain: A4Z71_01085.
(2) dADP <=> dATP. ATP + dADP <=> ADP + dATP (R01137, EC 2.7.4.6). Catalysed by nucleoside-diphosphate kinase: A4Z71_02765.
(3) New starting compound: GDP <=> dGDP. dGDP + Thioredoxin disulfide + H2O <=> GDP + Thioredoxin (R02019, EC 1.17.4.1). Catalysed by ribonucleoside-diphosphate reductase alpha chain: A4Z71_01090; ribonucleoside-diphosphate reductase beta chain: A4Z71_01085.
(4) dGDP <=> dGTP. ATP + dGDP <=> ADP + dGTP (R01857, EC 2.7.4.6). Catalysed by nucleoside-diphosphate kinase: A4Z71_02765.
(5) New starting compound: CDP <=> dCDP. dCDP + Thioredoxin disulfide + H2O <=> Thioredoxin + CDP (R02024, EC 1.17.4.1). Catalysed by ribonucleoside-diphosphate reductase alpha chain: A4Z71_01090; ribonucleoside-diphosphate reductase beta chain: A4Z71_01085.
(6) dCDP <=> dCTP. ATP + dCDP <=> ADP + dCTP (R02326, EC 2.7.4.6). Catalysed by nucleoside-diphosphate kinase: A4Z71_02765.
(7) New starting compound: UDP <=> dUDP. dUDP + Thioredoxin disulfide + H2O <=> Thioredoxin + UDP (R02018, EC 1.17.4.1). Catalysed by ribonucleoside-diphosphate reductase alpha chain: A4Z71_01090; ribonucleoside-diphosphate reductase beta chain: A4Z71_01085.
(8) dUDP <=> dUTP. ATP + dUDP <=> ADP + dUTP (R02331, EC 2.7.4.6). Catalysed by nucleoside-diphosphate kinase: A4Z71_02765.

Reaction sequence 8
(1) D-Fructose 6-phosphate <=> D-Glucosamine 6-phosphate. L-Glutamine + D-Fructose 6-phosphate <=> L-Glutamate + D-Glucosamine 6-phosphate (R00768, EC 2.6.1.16). Catalysed by glutamine---fructose-6-phosphate transaminase (isomerizing): A4Z71_05790.
(2) D-Glucosamine 6-phosphate <=> alpha-D-Glucosamine 1-phosphate. alpha-D-Glucosamine 1-phosphate <=> D-Glucosamine 6-phosphate (R02060, EC 5.4.2.10). Catalysed by phosphoglucosamine mutase: A4Z71_05800.
(3) alpha-D-Glucosamine 1-phosphate <=> N-Acetyl-alpha-D-glucosamine 1-phosphate. Acetyl-CoA + alpha-D-Glucosamine 1-phosphate <=> CoA + N-Acetyl-alpha-D-glucosamine 1-phosphate (R05332, EC 2.3.1.157). Catalysed by bifunctional UDP-N-acetylglucosamine pyrophosphorylase / glucosamine-1-phosphate N-acetyltransferase: glmU (A4Z71_01820).
(4) N-Acetyl-alpha-D-glucosamine 1-phosphate <=> UDP-N-acetyl-alpha-D-glucosamine. UTP + N-Acetyl-alpha-D-glucosamine 1-phosphate <=> Diphosphate + UDP-N-acetyl-alpha-D-glucosamine (R00416, EC 2.7.7.23). Catalysed by bifunctional UDP-N-acetylglucosamine pyrophosphorylase / glucosamine-1-phosphate N-acetyltransferase: glmU.
(5) UDP-N-acetyl-alpha-D-glucosamine <=> UDP-N-acetyl-3-(1-carboxyvinyl)-D-glucosamine. Phosphoenolpyruvate + UDP-N-acetyl-alpha-D-glucosamine <=> UDP-N-acetyl-3-(1-carboxyvinyl)-D-glucosamine + Orthophosphate (R00660, EC 2.5.1.7). Catalysed by UDP-N-acetylglucosamine 1-carboxyvinyltransferase: A4Z71_05040.
(6) UDP-N-acetyl-3-(1-carboxyvinyl)-D-glucosamine <=> UDP-N-acetylmuramate. UDP-N-acetylmuramate + NAD+ <=> UDP-N-acetyl-3-(1-carboxyvinyl)-D-glucosamine + NADH + H+ (R03191, EC 1.3.1.98). Catalysed by UDP-N-acetylmuramate dehydrogenase: A4Z71_00925. Alternatively: UDP-N-acetylmuramate + NADP+ <=> UDP-N-acetyl-3-(1-carboxyvinyl)-D-glucosamine + NADPH + H+ (R03192, EC 1.3.1.98). Catalysed by UDP-N-acetylmuramate dehydrogenase: A4Z71_00925.

Reaction sequence 9
(1) Glycerone phosphate <=> D-Glyceraldehyde 3-phosphate. D-Glyceraldehyde 3-phosphate <=> Glycerone phosphate (R01015, EC 5.3.1.1). Catalysed by triosephosphate isomerase (TIM): A4Z71_03750.
(2) D-Glyceraldehyde 3-phosphate <=> 3-Phospho-D-glyceroyl phosphate. D-Glyceraldehyde 3-phosphate + Orthophosphate + NAD+ <=> 3-Phospho-D-glyceroyl phosphate + NADH + H+ (R01061, EC 1.2.1.12). Catalysed by glyceraldehyde 3-phosphate dehydrogenase (phosphorylating): A4Z71_03740.
(3) 3-Phospho-D-glyceroyl phosphate <=> 3-Phospho-D-glycerate. ATP + 3-Phospho-D-glycerate <=> ADP + 3-Phospho-D-glyceroyl phosphate (R01512, EC 2.7.2.3). Catalysed by phosphoglycerate kinase: pgk (A4Z71_03745).
(4) 3-Phospho-D-glycerate <=> 2-Phospho-D-glycerate. 2-Phospho-D-glycerate <=> 3-Phospho-D-glycerate (R01518, EC 5.4.2.11). Catalysed by 2,3-bisphosphoglycerate-dependent phosphoglycerate mutase: A4Z71_01570.
(5) 2-Phospho-D-glycerate <=> Phosphoenolpyruvate. 2-Phospho-D-glycerate <=> Phosphoenolpyruvate + H2O (R00658, EC 4.2.1.11). Catalysed by enolase 1/2/3: eno (A4Z71_01865).
(6) Phosphoenolpyruvate <=> Pyruvate. ATP + Pyruvate <=> ADP + Phosphoenolpyruvate (R00200, EC 2.7.1.40). Catalysed by pyruvate kinase: A4Z71_03675.

Reaction sequence 10
(1) L-Aspartate <=> 4-Phospho-L-aspartate. ATP + L-Aspartate <=> ADP + 4-Phospho-L-aspartate (R00480, EC 2.7.2.4). Catalysed by aspartate kinase: A4Z71_01280.
(2) 4-Phospho-L-aspartate <=> L-Aspartate 4-semialdehyde. L-Aspartate 4-semialdehyde + Orthophosphate + NADP+ <=> 4-Phospho-L-aspartate + NADPH + H+ (R02291, EC 1.2.1.11). Catalysed by aspartate-semialdehyde dehydrogenase: A4Z71_01285.
(3) L-Aspartate 4-semialdehyde <=> L-Homoserine. L-Homoserine + NAD+ <=> L-Aspartate 4-semialdehyde + NADH + H+ (R01773, EC 1.1.1.3). Catalysed by homoserine dehydrogenase: A4Z71_04835. Alternatively: L-Homoserine + NADP+ <=> L-Aspartate 4-semialdehyde + NADPH + H+ (R01775, EC 1.1.1.3). Catalysed by homoserine dehydrogenase: A4Z71_04835.
(4) L-Homoserine <=> O-Phospho-L-homoserine. ATP + L-Homoserine <=> ADP + O-Phospho-L-homoserine (R01771, EC 2.7.1.39). Catalysed by homoserine kinase: A4Z71_04825.
(5) O-Phospho-L-homoserine <=> L-Threonine. O-Phospho-L-homoserine + H2O <=> L-Threonine + Orthophosphate (R01466, EC 4.2.3.1). Catalysed by threonine synthase: A4Z71_04830.

Reaction sequence 11
(1) UDP <=> dUDP. Reaction R02018 (A4Z71_01090, A4Z71_01085), as in step 7 of reaction sequence 7.
(2) dUDP <=> dUTP. Reaction R02331 (A4Z71_02765), as in step 8 of reaction sequence 7.
(3) dUTP <=> dUMP. dUTP + H2O <=> dUMP + Diphosphate (R02100, EC 3.6.1.23). Catalysed by dUTP diphosphatase: A4Z71_03310.
(4) dUMP <=> dTMP. 5,10-Methylenetetrahydrofolate + dUMP + NADPH + H+ <=> Tetrahydrofolate + dTMP + NADP+ (R06613, EC 2.1.1.148). Catalysed by thymidylate synthase (FAD): A4Z71_04550.
(5) dTMP <=> dTDP. ATP + dTMP <=> ADP + dTDP (R02094, EC 2.7.4.9). Catalysed by dTMP kinase: A4Z71_01345.
(6) dTDP <=> dTTP. ATP + dTDP <=> ADP + dTTP (R02093, EC 2.7.4.6). Catalysed by nucleoside-diphosphate kinase: A4Z71_02765.

Reaction sequence 12
(1) IMP <=> Xanthosine 5'-phosphate. IMP + NAD+ + H2O <=> Xanthosine 5'-phosphate + NADH + H+ (R01130, EC 1.1.1.205). Catalysed by IMP dehydrogenase: A4Z71_05710, A4Z71_05715.
(2) Xanthosine 5'-phosphate <=> GMP. ATP + Xanthosine 5'-phosphate + Ammonia <=> AMP + Diphosphate + GMP (R01230, EC 6.3.5.2). Catalysed by GMP synthase (glutamine-hydrolysing): guaA (A4Z71_05695). Alternatively: ATP + Xanthosine 5'-phosphate + L-Glutamine + H2O <=> AMP + Diphosphate + GMP + L-Glutamate (R01231, EC 6.3.5.2). Catalysed by GMP synthase (glutamine-hydrolysing): guaA.
(3) GMP <=> GDP. ATP + GMP <=> ADP + GDP (R00332, EC 2.7.4.8). Catalysed by guanylate kinase: A4Z71_03570.
(4) GDP <=> GTP. ATP + GDP <=> ADP + GTP (R00330, EC 2.7.4.6). Catalysed by nucleoside-diphosphate kinase: A4Z71_02765.

Reaction sequence 13
(1) UMP <=> UDP. ATP + UMP <=> ADP + UDP (R00158, EC 2.7.4.22). Catalysed by uridylate kinase: pyrH (A4Z71_02415).
(2) UDP <=> UTP. ATP + UDP <=> ADP + UTP (R00156, EC 2.7.4.6). Catalysed by nucleoside-diphosphate kinase: A4Z71_02765.
(3) UTP <=> CTP. ATP + UTP + Ammonia <=> ADP + Orthophosphate + CTP (R00571, EC 6.3.4.2). Catalysed by CTP synthase: A4Z71_04330. Alternatively: ATP + UTP + L-Glutamine + H2O <=> ADP + Orthophosphate + CTP + L-Glutamate (R00573, EC 6.3.4.2). Catalysed by CTP synthase: A4Z71_04330.
(4) CTP <=> CDP. ATP + CDP <=> ADP + CTP (R00570, EC 2.7.4.6). Catalysed by nucleoside-diphosphate kinase: A4Z71_02765.

Reaction sequence 14
(1) L-Aspartate <=> Iminoaspartate. L-Aspartate + Oxygen <=> Iminoaspartate + Hydrogen peroxide (R00481, EC 1.4.3.16). Catalysed by L-aspartate oxidase: A4Z71_05215.
(2) Iminoaspartate <=> Quinolinate. Quinolinate + 2 H2O + Orthophosphate <=> Iminoaspartate + Glycerone phosphate (R04292, EC 2.5.1.72). Catalysed by quinolinate synthase: A4Z71_05210.
(3) Quinolinate <=> Nicotinate D-ribonucleotide. Nicotinate D-ribonucleotide + Diphosphate + CO2 <=> Quinolinate + 5-Phospho-alpha-D-ribose 1-diphosphate (R03348, EC 2.4.2.19). Catalysed by nicotinate-nucleotide pyrophosphorylase (carboxylating): A4Z71_05220.
(4) Nicotinate D-ribonucleotide <=> Deamino-NAD+. ATP + Nicotinate D-ribonucleotide <=> Diphosphate + Deamino-NAD+ (R03005, EC 2.7.7.18). Catalysed by nicotinate-nucleotide adenylyltransferase: A4Z71_02810.
(5) Deamino-NAD+ <=> NAD+. ATP + Deamino-NAD+ + L-Glutamine + H2O <=> AMP + Diphosphate + NAD+ + L-Glutamate (R00257, EC 6.3.5.1). Catalysed by NAD+ synthase (glutamine-hydrolysing): A4Z71_03190.

Reaction sequence 15
(1) Pantothenate <=> D-4'-Phosphopantothenate. ATP + Pantothenate <=> ADP + D-4'-Phosphopantothenate (R03018, EC 2.7.1.33). Catalysed by type I pantothenate kinase: A4Z71_05795.
(2) D-4'-Phosphopantothenate <=> (R)-4'-Phosphopantothenoyl-L-cysteine. CTP + D-4'-Phosphopantothenate + L-Cysteine <=> CMP + Diphosphate + (R)-4'-Phosphopantothenoyl-L-cysteine (R04231, EC 6.3.2.5). Catalysed by phosphopantothenoylcysteine decarboxylase / phosphopantothenate---cysteine ligase: A4Z71_03580.
(3) (R)-4'-Phosphopantothenoyl-L-cysteine <=> Pantetheine 4'-phosphate. (R)-4'-Phosphopantothenoyl-L-cysteine <=> Pantetheine 4'-phosphate + CO2 (R03269, EC 4.1.1.36). Catalysed by phosphopantothenoylcysteine decarboxylase / phosphopantothenate---cysteine ligase: A4Z71_03580.
(4) Pantetheine 4'-phosphate <=> Dephospho-CoA. ATP + Pantetheine 4'-phosphate <=> Diphosphate + Dephospho-CoA (R03035, EC 2.7.7.3). Catalysed by pantetheine-phosphate adenylyltransferase: A4Z71_02300.
(5) Dephospho-CoA <=> CoA. ATP + Dephospho-CoA <=> ADP + CoA (R00130, EC 2.7.1.24). Catalysed by dephospho-CoA kinase: A4Z71_03705.

Reaction sequence 16
(1) IMP <=> N6-(1,2-Dicarboxyethyl)-AMP. GTP + IMP + L-Aspartate <=> GDP + Orthophosphate + N6-(1,2-Dicarboxyethyl)-AMP (R01135, EC 6.3.4.4). Catalysed by adenylosuccinate synthase: A4Z71_00260.
(2) N6-(1,2-Dicarboxyethyl)-AMP <=> AMP. N6-(1,2-Dicarboxyethyl)-AMP <=> Fumarate + AMP (R01083, EC 4.3.2.2). Catalysed by adenylosuccinate lyase: A4Z71_00040.
(3) AMP <=> ADP. ATP + AMP <=> 2 ADP (R00127, EC 2.7.4.3). Catalysed by adenylate kinase: A4Z71_05850.
(4) ADP <=> ATP. ATP + NDP <=> ADP + Nucleoside triphosphate (R00331, EC 2.7.4.6). Catalysed by nucleoside-diphosphate kinase: A4Z71_02765.

Reaction sequence 17 (genes listed for only part of it)
(1) L-Histidine <=> Urocanate. L-Histidine <=> Urocanate + Ammonia (R01168, EC 4.3.1.3). Catalysed by histidine ammonia-lyase: A4Z71_06770.
(2) Urocanate <=> 4-Imidazolone-5-propanoate. 4-Imidazolone-5-propanoate <=> Urocanate + H2O (R02914, EC 4.2.1.49). Catalysed by urocanate hydratase: A4Z71_06780.
(3) 4-Imidazolone-5-propanoate <=> N-Formimino-L-glutamate. 4-Imidazolone-5-propanoate + H2O <=> N-Formimino-L-glutamate (R02288, EC 3.5.2.7). Catalysed by imidazolonepropionase: A4Z71_06775.
(4) N-Formimino-L-glutamate <=> N-Formyl-L-glutamate. Reaction R02286. No gene is listed for this step.
(5) N-Formyl-L-glutamate <=> L-Glutamate. Reaction R00525. No gene is listed for this step.
Alternative to steps 4-5: N-Formimino-L-glutamate <=> L-Glutamate. N-Formimino-L-glutamate + H2O <=> L-Glutamate + Formamide (R02285, EC 3.5.3.8). Catalysed by formiminoglutamase: A4Z71_06790.

Reaction sequence 18
(1) D-Galactose <=> alpha-D-Galactose (R10619, EC 5.1.3.3). Catalysed by aldose 1-epimerase: A4Z71_01435.
(2) alpha-D-Galactose <=> alpha-D-Galactose 1-phosphate. ATP + alpha-D-Galactose <=> ADP + alpha-D-Galactose 1-phosphate (R01092, EC 2.7.1.6). Catalysed by galactokinase: A4Z71_01425.
(3) alpha-D-Galactose 1-phosphate + UDP-glucose <=> UDP-alpha-D-galactose + D-Glucose 1-phosphate. UDP-glucose + alpha-D-Galactose 1-phosphate <=> D-Glucose 1-phosphate + UDP-alpha-D-galactose (R00955, EC 2.7.7.12). Catalysed by UDPglucose--hexose-1-phosphate uridylyltransferase: A4Z71_01430.
(4) UDP-alpha-D-galactose <=> UDP-glucose. UDP-glucose <=> UDP-alpha-D-galactose (R00291, EC 5.1.3.2). Catalysed by UDP-glucose 4-epimerase: A4Z71_05345.

Reaction sequence 19
(1) 3-Methyl-2-oxobutanoic acid + Acetyl-CoA <=> alpha-Isopropylmalate. alpha-Isopropylmalate + CoA <=> Acetyl-CoA + 3-Methyl-2-oxobutanoic acid + H2O (R01213, EC 2.3.3.13). Catalysed by 2-isopropylmalate synthase: A4Z71_02980.
(2) alpha-Isopropylmalate => (2R,3S)-3-Isopropylmalate. alpha-Isopropylmalate <=> 2-Isopropylmaleate + H2O (R03968, EC 4.2.1.33). Catalysed by 3-isopropylmalate/(R)-2-methylmalate dehydratase large subunit: A4Z71_05050; 3-isopropylmalate/(R)-2-methylmalate dehydratase small subunit: A4Z71_05045. Then: (2R,3S)-3-Isopropylmalate <=> 2-Isopropylmaleate + H2O (R04001, EC 4.2.1.33). Catalysed by 3-isopropylmalate/(R)-2-methylmalate dehydratase large subunit: A4Z71_05050; 3-isopropylmalate/(R)-2-methylmalate dehydratase small subunit: A4Z71_05045.
(3) (2R,3S)-3-Isopropylmalate <=> 4-Methyl-2-oxopentanoate. (2R,3S)-3-Isopropylmalate + NAD+ <=> (2S)-2-Isopropyl-3-oxosuccinate + NADH + H+ (R04426, EC 1.1.1.85). Catalysed by 3-isopropylmalate dehydrogenase: A4Z71_05115. Then: 4-Methyl-2-oxopentanoate + CO2 <=> (2S)-2-Isopropyl-3-oxosuccinate (R01652). Non-enzymatic.

Reaction sequence 20
(1) Octanoyl-[acp] <=> [Lipoyl-carrier protein E2]-N6-octanoyl-L-lysine. Octanoyl-[acp] + Lipoyl-carrier protein E2 <=> [Lipoyl-carrier protein E2]-N6-octanoyl-L-lysine + Acyl-carrier protein (R12427, EC 2.3.1.181). Catalysed by lipoyl(octanoyl) transferase: A4Z71_03225.
(2) [Lipoyl-carrier protein E2]-N6-octanoyl-L-lysine <=> Enzyme N6-(dihydrolipoyl)lysine. [Lipoyl-carrier protein E2]-N6-octanoyl-L-lysine + [Fe-S] cluster scaffold protein carrying a [4Fe-4S]2+ cluster + 2 S-Adenosyl-L-methionine + 2 Reduced [2Fe-2S] ferredoxin + 8 H+ <=> Enzyme N6-(dihydrolipoyl)lysine + [Fe-S] cluster scaffold protein + 2 Hydrogen sulfide + 4 Fe2+ + 2 L-Methionine + 2 5'-Deoxyadenosine + 2 Oxidized [2Fe-2S] ferredoxin (R12423, EC 2.8.1.8). Catalysed by lipoyl synthase: A4Z71_03220.
(3) From the substrate of step 1: Octanoyl-[acp] <=> [Glycine cleavage system H]-N6-octanoyl-L-lysine. Octanoyl-[acp] + Glycine cleavage system H <=> [Glycine cleavage system H]-N6-octanoyl-L-lysine + Acyl-carrier protein (R12428, EC 2.3.1.181). Catalysed by lipoyl(octanoyl) transferase: A4Z71_03225.
(4) [Glycine cleavage system H]-N6-octanoyl-L-lysine <=> Dihydrolipoylprotein. [Glycine cleavage system H]-N6-octanoyl-L-lysine + [Fe-S] cluster scaffold protein carrying a [4Fe-4S]2+ cluster + 2 S-Adenosyl-L-methionine + 2 Reduced [2Fe-2S] ferredoxin + 8 H+ <=> Dihydrolipoylprotein + [Fe-S] cluster scaffold protein + 2 Hydrogen sulfide + 4 Fe2+ + 2 L-Methionine + 2 5'-Deoxyadenosine + 2 Oxidized [2Fe-2S] ferredoxin (R12424, EC 2.8.1.8). Catalysed by lipoyl synthase: A4Z71_03220.

Reaction sequence 21
(1) 3-Phospho-D-glycerate <=> 3-Phosphonooxypyruvate. 3-Phospho-D-glycerate + NAD+ <=> 3-Phosphonooxypyruvate + NADH + H+ (R01513, EC 1.1.1.95). Catalysed by D-3-phosphoglycerate dehydrogenase / 2-oxoglutarate reductase: A4Z71_05145.
(2) 3-Phosphonooxypyruvate <=> O-Phospho-L-serine. O-Phospho-L-serine + 2-Oxoglutarate <=> 3-Phosphonooxypyruvate + L-Glutamate (R04173, EC 2.6.1.52). Catalysed by phosphoserine aminotransferase: A4Z71_01700.
(3) O-Phospho-L-serine <=> L-Serine. O-Phospho-L-serine + H2O <=> L-Serine + Orthophosphate (R00582, EC 3.1.3.3). Catalysed by phosphoserine phosphatase: A4Z71_03870.

Reaction sequence 22
(1) L-Glutamate <=> L-Glutamyl 5-phosphate. ATP + L-Glutamate <=> ADP + L-Glutamyl 5-phosphate (R00239, EC 2.7.2.11). Catalysed by glutamate 5-kinase: A4Z71_02795.
(2) L-Glutamyl 5-phosphate <=> L-Glutamate 5-semialdehyde. L-Glutamate 5-semialdehyde + Orthophosphate + NADP+ <=> L-Glutamyl 5-phosphate + NADPH + H+ (R03313, EC 1.2.1.41). Catalysed by glutamate-5-semialdehyde dehydrogenase: A4Z71_02800.
(3) L-Glutamate 5-semialdehyde <=> (S)-1-Pyrroline-5-carboxylate. L-Glutamate 5-semialdehyde <=> (S)-1-Pyrroline-5-carboxylate + H2O (R03314). Non-enzymatic.
(4) (S)-1-Pyrroline-5-carboxylate <=> L-Proline. L-Proline + NADP+ <=> (S)-1-Pyrroline-5-carboxylate + NADPH + H+ (R01251, EC 1.5.1.2). Catalysed by pyrroline-5-carboxylate reductase: A4Z71_00715.

Reaction sequence 23
(1) Carbamoyl phosphate + L-Ornithine <=> L-Citrulline. Carbamoyl phosphate + L-Ornithine <=> Orthophosphate + L-Citrulline (R01398, EC 2.1.3.3). Catalysed by ornithine carbamoyltransferase: A4Z71_04385.
(2) L-Citrulline + L-Aspartate <=> N-(L-Arginino)succinate. ATP + L-Citrulline + L-Aspartate <=> AMP + Diphosphate + N-(L-Arginino)succinate (R01954, EC 6.3.4.5). Catalysed by argininosuccinate synthase: A4Z71_02580.
(3) N-(L-Arginino)succinate <=> L-Arginine + Fumarate. N-(L-Arginino)succinate <=> Fumarate + L-Arginine (R01086, EC 4.3.2.1). Catalysed by argininosuccinate lyase: A4Z71_04380.

Name of this pathway: Metabolic pathways - Candidatus Rhodoluna planktonica
KEGG pathway rpla01100
Class: Pathway map
